iRH830_blood_KO_aspta.smbl (St659/SodalisFBAEvolution): Valine, leucine, and isoleucine metabolism
Organism: an organism or community that the file does not name
14 reactions.
The model file names no subsystems; reactions are grouped by the subsystem or pathway that their identifiers have in BiGG, VMH, KEGG or MetaCyc, so a group may be only a fragment of its pathway.

reaction | equation | compartment | EC | gene rule | PMID
Acetolactate synthase | H+ + 2 Pyruvate -> (S)-2-Acetolactate + CO2 | cytosol | 2.2.1.6 | - | -
Ketol-acid reductoisomerase (2,3-dihydroxy-3-methylbutanoate) | (S)-2-Acetolactate + H+ + Nicotinamide adenine dinucleotide phosphate - reduced <-> (R)-2,3-Dihydroxy-3-methylbutanoate + Nicotinamide adenine dinucleotide phosphate | cytosol | 1.1.1.383, 1.1.1.86 | - | -
Dihydroxy-acid dehydratase (2,3-dihydroxy-3-methylbutanoate) | (R)-2,3-Dihydroxy-3-methylbutanoate -> 3-Methyl-2-oxobutanoate + H2O | cytosol | 4.2.1.9 | - | -
2-isopropylmalate synthase | 3-Methyl-2-oxobutanoate + Acetyl-CoA + H2O -> 3-Carboxy-3-hydroxy-4-methylpentanoate + Coenzyme A + H+ | cytosol | 2.3.3.13 | - | -
2-isopropylmalate hydratase | 2-Isopropylmaleate + H2O <-> 3-Carboxy-3-hydroxy-4-methylpentanoate | cytosol | 4.2.1.33 | - | -
Valine transaminase | 3-Methyl-2-oxobutanoate + L-Glutamate -> 2-Oxoglutarate + L-Valine | cytosol | 2.6.1.42, 2.6.1.6 | - | -
Isoleucine transaminase | 2-Oxoglutarate + L-Isoleucine <-> (S)-3-Methyl-2-oxopentanoate + L-Glutamate | cytosol | 2.6.1.42 | - | -
Leucine transaminase (irreversible) | 4-Methyl-2-oxopentanoate + L-Glutamate -> 2-Oxoglutarate + L-Leucine | cytosol | 2.6.1.42, 2.6.1.6, 2.6.1.67 | - | -
Dihydroxy-acid dehydratase (2,3-dihydroxy-3-methylpentanoate) | (R)-2,3-Dihydroxy-3-methylpentanoate -> (S)-3-Methyl-2-oxopentanoate + H2O | cytosol | 4.2.1.9 | - | -
3-isopropylmalate dehydratase | 2-Isopropylmaleate + H2O -> 3-Carboxy-2-hydroxy-4-methylpentanoate | cytosol | 4.2.1.33 | - | -
3-isopropylmalate dehydrogenase | 3-Carboxy-2-hydroxy-4-methylpentanoate + Nicotinamide adenine dinucleotide -> 3-Carboxy-4-methyl-2-oxopentanoate + H+ + Nicotinamide adenine dinucleotide - reduced | cytosol | 1.1.1.85 | - | -
2-Oxo-4-methyl-3-carboxypentanoate decarboxylation | 3-Carboxy-4-methyl-2-oxopentanoate + H+ -> 4-Methyl-2-oxopentanoate + CO2 | cytosol | 1.1.1.85 | - | -
L-threonine deaminase | L-Threonine -> 2-Oxobutanoate + Ammonium | cytosol | 4.3.1.19 | - | -
2-aceto-2-hydroxybutanoate synthase | 2-Oxobutanoate + H+ + Pyruvate -> (S)-2-Aceto-2-hydroxybutanoate + CO2 | cytosol | 2.2.1.6 | - | -